One subsystem of 1262925.0 (lanl/friendlyNets), a genome-scale metabolic model of Prevotella sp. CAG:386: 10 reactions and 9 genes.
The model file names no subsystems; reactions are grouped by the subsystem or pathway that their identifiers have in BiGG, VMH, KEGG or MetaCyc, so a group may be only a fragment of its pathway.

1. ATP:D-ribose 5-phosphotransferase, EC 2.7.1.15
   D-Ribose + ATP -> ADP + H+ + ribose-5-phosphate  (cytosol)
   Genes: CDC24117.1

2. D-ribose-5-phosphate aldose-ketose-isomerase, EC 5.3.1.6
   ribose-5-phosphate <-> D-Ribulose5-phosphate  (cytosol)
   Genes: CDC25253.1

3. D-Ribulose-5-phosphate 3-epimerase, EC 5.1.3.1
   D-Ribulose5-phosphate <-> D-Xylulose5-phosphate  (cytosol)
   Genes: CDC28799.1

4. Sedoheptulose-7-phosphate:D-glyceraldehyde-3-phosphate glycolaldehyde transferase, EC 2.2.1.1
   Sedoheptulose7-phosphate + Glyceraldehyde3-phosphate <-> ribose-5-phosphate + D-Xylulose5-phosphate  (cytosol)
   Genes: CDC25255.1

5. ATP:D-ribose-5-phosphate diphosphotransferase, EC 2.7.6.1
   ATP + ribose-5-phosphate <-> AMP + H+ + PRPP  (cytosol)
   Genes: CDC25661.1

6. ATP:2-dehydro-3-deoxy-D-gluconate 6-phosphotransferase, EC 2.7.1.178, 2.7.1.45
   ATP + 2-keto-3-deoxygluconate -> ADP + H+ + 2-Keto-3-deoxy-6-phosphogluconate  (cytosol)
   Genes: CDC25915.1 or CDC25946.1

7. 2-dehydro-3-deoxy-D-gluconate-6-phosphate D-glyceraldehyde-3-phosphate-lyase, EC 4.1.2.-, 4.1.2.14
   2-Keto-3-deoxy-6-phosphogluconate <-> Pyruvate + Glyceraldehyde3-phosphate  (cytosol)
   Genes: CDC25948.1

8. 2-deoxy-D-ribose-5-phosphate acetaldehyde-lyase (D-glyceraldehyde-3-phosphate-forming), EC 4.1.2.4
   deoxyribose-5-phosphate <-> Acetaldehyde + Glyceraldehyde3-phosphate  (cytosol)
   Genes: CDC26591.1

9. TRANSALDOL-RXN, EC 2.2.1.2
   Glyceraldehyde3-phosphate + Sedoheptulose7-phosphate -> 6-O-phosphonato-beta-D-fructofuranose + D-Erythrose4-phosphate  (cytosol)

10. Deoxyribokinase, EC 2.7.1.15
   ADP + H+ + deoxyribose-5-phosphate <-> Thyminose + ATP  (cytosol)
   Genes: CDC24117.1

Subsystem: Pentose phosphate pathway